AGORA2 Escherichia coli LCT EC52: Thiamine metabolism
Organism: Escherichia coli LCT EC52
15 reactions and 23 genes.

1. 4-amino-5-hydroxymethyl-2-methylpyrimidine synthetase (AHMMPS)
   5-amino-1-(5-phospho-D-ribosyl)imidazole + H2O → 4-Amino-5-hydroxymethyl-2-methylpyrimidine + glycolaldehyde + 0.5 O2 + phosphate  (cytosol)
   Genes: D833_RS0111015
   MetaNetX MNXR80464

2. hydroxymethylpyrimidine kinase (ATP) (HMPK1), EC 2.7.1.49
   4-Amino-5-hydroxymethyl-2-methylpyrimidine + ATP → 4-Amino-2-methyl-5-phosphomethylpyrimidine + ADP + H+  (cytosol)
   Genes: D833_RS0101060
   MetaNetX MNXR2985

3. phosphomethylpyrimidine kinase (PMPK), EC 2.7.4.7
   4-Amino-2-methyl-5-phosphomethylpyrimidine + ATP → 2-Methyl-4-amino-5-hydroxymethylpyrimidine diphosphate + ADP  (cytosol)
   Genes: 1258567.3.105_18.peg
   MetaNetX MNXR69768

4. thiamine-phosphate diphosphorylase (TMPPP), EC 2.5.1.3
   2-Methyl-4-amino-5-hydroxymethylpyrimidine diphosphate + 4-Methyl-5-(2-phosphoethyl)-thiazole + H+ → Diphosphate + Thiamin monophosphate  (cytosol)
   Genes: D833_RS0111010
   MetaNetX MNXR55960

5. Thiamin Phosphatase (THMP), EC 3.1.3.1, 3.1.3.100, 3.1.3.2
   H2O + Thiamin monophosphate → phosphate + Thiamin  (cytosol)
   Genes: WP_001298457.1
   KEGG R02135; MetaNetX MNXR104823

6. thiamine kinase (TMK), EC 2.7.1.89
   ATP + Thiamin → ADP + H+ + Thiamin monophosphate  (cytosol)
   Genes: D833_RS0117505 or WP_001116601.1

7. thiamine-phosphate kinase (TMPK), EC 2.7.4.16
   ATP + Thiamin monophosphate → ADP + Thiamine diphosphate  (cytosol)
   Genes: WP_000742109.1 or D833_RS0113915

8. Thiamine-phosphate diphosphorylase (TMPPP_1)
   2-Methyl-4-amino-5-hydroxymethylpyrimidine diphosphate + 4-Methyl-5-[2-(phosphonooxy)ethyl]-1,3-thiazole-2-carboxylate + 2 H+ ⇌ CO2 + Diphosphate + Thiamin monophosphate  (cytosol)
   Genes: 1258567.3.2170_5.peg

9. thiaminase (TMN), EC 3.5.99.2
   H2O + Thiamin → 4-Amino-5-hydroxymethyl-2-methylpyrimidine + 4-Methyl-5-(2-hydroxyethyl)-thiazole + H+  (cytosol)
   Genes: WP_000766877.1 or D833_RS0114975 or WP_001237080.1
   MetaNetX MNXR5106

10. hydroxyethylthiazole kinase (HETZK), EC 2.7.1.50
   4-Methyl-5-(2-hydroxyethyl)-thiazole + ATP → 4-Methyl-5-(2-phosphoethyl)-thiazole + ADP + H+  (cytosol)
   Genes: D833_RS0101065 or WP_001195613.1
   MetaNetX MNXR2946

11. 4-amino-2-methyl-5-phosphomethylpyrimidine synthetase (AMPMS2)
   5-amino-1-(5-phospho-D-ribosyl)imidazole + H2O + NAD+ → 4-Amino-2-methyl-5-phosphomethylpyrimidine + 2 Formate + 3 H+ + NADH  (cytosol)
   MetaNetX MNXR68362

12. 4-amino-2-methyl-5-phosphomethylpyrimidine synthetase (AMPMS3)
   5-amino-1-(5-phospho-D-ribosyl)imidazole + S-Adenosyl-L-methionine → 4-Amino-2-methyl-5-phosphomethylpyrimidine + carbon monoxide + 5-Deoxyadenosine + Formate + 2 H+ + L-methionine  (cytosol)
   Genes: 1258567.3.2171_16.peg

13. tRNA uracil 4-sulfurtransferase (THII)
   Adenylyl-[ThiS protein] + S-sulfanylcysteine-[IscS protein] + NADPH ⇌ AMP + HS-[IscS protein] + NADP+ + Thiocarboxy-[ThiS protein]  (cytosol)
   Genes: 1258567.3.2782_15.peg

14. Thiazole synthase (DXYTST)
   1-deoxy-D-xylulose 5-phosphate + Iminoglycine + Thiocarboxy-[ThiS protein] ⇌ 2-[(2R,5Z)-2-Carboxy-4-methylthiazol-5(2H)-ylidene]ethyl phosphate + 2 H2O + H+ + [ThiS protein]  (cytosol)
   Genes: 1258567.3.2167.peg

15. thiazole phosphate synthesis (THZPSN)
   ATP + L-cysteine + 1-deoxy-D-xylulose 5-phosphate + L-tyrosine → 4-Hydroxy-benzyl alcohol + 4-Methyl-5-(2-phosphoethyl)-thiazole + L-alanine + AMP + CO2 + H2O + H+ + Diphosphate  (cytosol)
   Genes: D833_RS0110995 and D833_RS0111005 and unknown gene and WP_000144571.1 and (WP_001166248.1 or D833_RS0111000) and unknown gene
   MetaNetX MNXR69971